Phosphatidylcholine biosynthesis PC(16:0/20:1(11Z)) (PW002957)

Organism: Saccharomyces cerevisiae S288C
Source: YMDB

Proteins
Phosphatidylethanolamine N-methyltransferase (PEM1, YGR157W, P05374); Methylene-fatty-acyl-phospholipid synthase (OPI3, YJR073C, P05375)

Metabolites
S-Adenosylhomocysteine; S-Adenosylmethionine; S-Adenosyl-L-methionine; hydron; PA(16:0/16:1(9Z)); PC(16:0/20:1(11Z)); PE-NMe2(16:0/20:1(11Z)); PE-NMe(16:0/20:1(11Z)); PE(16:0/20:1(11Z))

Reactions of these enzymes among the pathway's metabolites
1. PE(16:0/20:1(11Z)) + S-Adenosylmethionine => PE-NMe(16:0/20:1(11Z)) + Hydrogen Ion + S-Adenosylhomocysteine; enzyme: Phosphatidylethanolamine N-methyltransferase (PEM1)
2. PE-NMe(16:0/20:1(11Z)) + S-Adenosylmethionine => PE-NMe2(16:0/20:1(11Z)) + S-Adenosylhomocysteine + Hydrogen Ion; enzyme: Methylene-fatty-acyl-phospholipid synthase (OPI3)
3. PE-NMe2(16:0/20:1(11Z)) + S-Adenosylmethionine => S-Adenosylhomocysteine + Hydrogen Ion + PC(16:0/20:1(11Z)); enzyme: Methylene-fatty-acyl-phospholipid synthase (OPI3)
4. PE-NMe(16:0/20:1(11Z)) + S-Adenosyl-L-methionine => PE-NMe2(16:0/20:1(11Z)) + S-Adenosylhomocysteine + hydron; enzyme: Methylene-fatty-acyl-phospholipid synthase (OPI3)